Starch and sucrose metabolism in Staphylococcus aureus (strain MRSA252)
Subsystem of Path2Models BMID000000141555, a genome-scale metabolic model of Staphylococcus aureus (strain MRSA252). It holds 14 reactions and 13 genes.
The model assigns no subsystems; reactions are grouped by the KEGG pathway of their KEGG reaction, so a group may be only a fragment of its pathway. Arrows are two-way because the pipeline did not curate directions.

1. alpha-D-Glucose 6-phosphate ketol-isomerase (MNXR35757_i), EC 5.3.1.9
   beta-D-fructofuranose 6-phosphate(2-) <-> alpha-D-glucose 6-phosphate(2-)  (intracellular)
   Genes: SAR0924
   KEGG R02740

2. alpha-D-Glucose 1-phosphate 1,6-phosphomutase (MNXR34277_i), EC 5.4.2.10, 5.4.2.2, 5.4.2.5, 5.4.2.6, 5.4.2.8
   alpha-D-glucose 6-phosphate(2-) <-> alpha-D-glucose 1-phosphate(2-)  (intracellular)
   Genes: SAR2576
   KEGG R00959

3. UTP:alpha-D-glucose-1-phosphate uridylyltransferase (MNXR37123_i), EC 2.7.7.9
   H(+) + diphosphate(3-) + UDP-D-glucose(2-) <-> H(+) + UTP (3-) + alpha-D-glucose 1-phosphate(2-)  (intracellular)
   Genes: SAR2579
   KEGG R00289

4. ATP:alpha-D-glucose 6-phosphotransferase (MNXR14890_i), EC 2.7.1.1, 2.7.1.2
   H(+) + alpha-D-glucose 6-phosphate(2-) + ADP <-> ATP + alpha-D-glucose  (intracellular)
   Genes: SAR1624
   KEGG R01786

5. sucrose alpha-glucohydrolase (MNXR11052_i), EC 3.2.1.20, 3.2.1.21, 3.2.1.22, 3.2.1.26, 3.2.1.48
   sucrose + H2O <-> beta-D-fructofuranose + alpha-D-glucose  (intracellular)
   Genes: SAR1584 or SAR2128
   KEGG R00802, R06088

6. maltose glucohydrolase (MNXR14508_i), EC 3.2.1.20
   maltose + H2O <-> 2 alpha-D-glucose  (intracellular)
   Genes: SAR1584
   KEGG R00028, R06084

7. alpha-D-Glucose 6-phosphate phosphohydrolase (MNXR14892_i), EC 3.1.3.9
   H2O + alpha-D-glucose 6-phosphate(2-) <-> phosphate + alpha-D-glucose  (intracellular)
   Genes: SAR1624
   KEGG R01788

8. ATP:D-fructose 6-phosphotransferase (MNXR35952_i), EC 2.7.1.1, 2.7.1.4
   H(+) + ADP + beta-D-fructofuranose 6-phosphate(2-) <-> beta-D-fructofuranose + ATP  (intracellular)
   Genes: SAR2127
   KEGG R00760, R00867

9. Sucrose 6-phosphate fructohydrolase (MNXR57585_i), EC 3.2.1.26, 3.2.1.-
   H2O + Sucrose 6-phosphate <-> beta-D-fructofuranose + alpha-D-glucose 6-phosphate(2-)  (intracellular)
   Genes: SAR2128
   KEGG R03921

10. protein-Npi-phospho-L-histidine:sugar phosphotransferase (MNXR59190_i), EC 2.7.1.69
   2 H(+) + Sucrose 6-phosphate + Protein histidine <-> sucrose + Protein N(pi)-phospho-L-histidine  (intracellular)
   Genes: SAR0193 or SAR2466
   KEGG R00811

11. R02780 (MNXR15148_i), EC 2.7.1.69
   2 H(+) + alpha,alpha-trehalose 6-phosphate(2-) + Protein histidine <-> alpha,alpha-trehalose + Protein N(pi)-phospho-L-histidine  (intracellular)
   Genes: SAR0473 or SAR1435
   KEGG R02780, R06229

12. Protein-N(pai)-phosphohistidine:sugar N(pai)-phosphotransferase (MNXR15560_i), EC 2.7.1.69
   2 H(+) + maltose 6'-phosphate(2-) + Protein histidine <-> maltose + Protein N(pi)-phospho-L-histidine  (intracellular)
   Genes: SAR0235 or SAR1435
   KEGG R04111, R06236

13. 1,4-alpha-D-Glucan:1,4-alpha-D-glucan 4-alpha-D-glycosyltransferase (MNXR59801_i), EC 2.4.1.25
   maltose <-> D-glucopyranose + linear maltodextrin  (intracellular)
   Genes: SAR1584
   KEGG R05196, R06069

14. alpha,alpha-Trehalose-6-phosphate phosphoglucohydrolase (MNXR55962_i), EC 3.2.1.122, 3.2.1.93
   H2O + alpha,alpha-trehalose 6-phosphate(2-) <-> D-glucopyranose + beta-D-glucose 6-phosphate(2-)  (intracellular)
   Genes: SAR0474
   KEGG R00837, R06113

Genes: SAR0924, SAR2576, SAR1624, SAR2579, SAR2127, SAR2128, SAR1584, SAR0193, SAR2466, SAR0474, SAR0473, SAR1435, SAR0235